A KEGG organism pathway
Organism: Choristoneura fumiferana (eastern spruce budworm) (Eukaryotes > Animals > Insects > Lepidoptera)
Projected from a reference pathway through KEGG orthologs, so not all of it need apply to this organism.
Only part of this genome's gene assignments is listed here. (part 1 of 2)

Reaction sequence 1
1) Acetyl-CoA <=> Acetoacetyl-CoA. 2 Acetyl-CoA <=> CoA + Acetoacetyl-CoA (R00238, EC 2.3.1.16, 2.3.1.9). Catalysed by acetyl-CoA C-acetyltransferase: Acat1 (141436127); acetyl-CoA acyltransferase: Mtpbeta (141441717).
2) Acetoacetyl-CoA + Acetyl-CoA <=> (S)-3-Hydroxy-3-methylglutaryl-CoA. (S)-3-Hydroxy-3-methylglutaryl-CoA + CoA <=> Acetyl-CoA + H2O + Acetoacetyl-CoA (R01978, EC 2.3.3.10). Catalysed by hydroxymethylglutaryl-CoA synthase: Hmg-s (141434825).
3) (S)-3-Hydroxy-3-methylglutaryl-CoA <=> (R)-Mevalonate. (R)-Mevalonate + CoA + 2 NADP+ <=> (S)-3-Hydroxy-3-methylglutaryl-CoA + 2 NADPH + 2 H+ (R02082, EC 1.1.1.34). Catalysed by hydroxymethylglutaryl-CoA reductase (NADPH): Hmgcr (141443388).
4) (R)-Mevalonate <=> (R)-5-Phosphomevalonate. ATP + (R)-Mevalonate <=> ADP + (R)-5-Phosphomevalonate (R02245, EC 2.7.1.36). Catalysed by mevalonate kinase: Mk (141430949).
5) (R)-5-Phosphomevalonate <=> (R)-5-Diphosphomevalonate. ATP + (R)-5-Phosphomevalonate <=> ADP + (R)-5-Diphosphomevalonate (R03245, EC 2.7.4.2). Catalysed by phosphomevalonate kinase: Mpk (141439645).
6) (R)-5-Diphosphomevalonate <=> Isopentenyl diphosphate. ATP + (R)-5-Diphosphomevalonate <=> ADP + Orthophosphate + Isopentenyl diphosphate + CO2 (R01121, EC 4.1.1.33). Catalysed by diphosphomevalonate decarboxylase: Mvd (141441364).
7) Isopentenyl diphosphate <=> Dimethylallyl diphosphate (R01123, EC 5.3.3.2). Catalysed by isopentenyl-diphosphate Delta-isomerase: Idi (141432586).

Reaction sequence 2 (genes listed for only part of it)
1) L-Glutamate <=> L-Glutamyl-tRNA(Glu). tRNA(Glu) + L-Glutamate + ATP <=> L-Glutamyl-tRNA(Glu) + Diphosphate + AMP (R05578, EC 6.1.1.17). Catalysed by glutamyl-tRNA synthetase: GluRS-m (141431314); bifunctional glutamyl/prolyl-tRNA synthetase: GluProRS (141432815).
2) L-Glutamyl-tRNA(Glu) <=> (S)-4-Amino-5-oxopentanoate. Reaction R04109.
3) (S)-4-Amino-5-oxopentanoate <=> 5-Aminolevulinate. Reaction R02272.
4) 5-Aminolevulinate <=> Porphobilinogen. Reaction R00036.
5) Porphobilinogen <=> Hydroxymethylbilane. 4 Porphobilinogen + H2O <=> Hydroxymethylbilane + 4 Ammonia (R00084, EC 2.5.1.61). Catalysed by hydroxymethylbilane synthase: l(3)02640 (141444181).
6) Hydroxymethylbilane <=> Uroporphyrinogen III. Hydroxymethylbilane <=> Uroporphyrinogen III + H2O (R03165, EC 4.2.1.75). Catalysed by uroporphyrinogen-III synthase: Uros1 (141434594).
7) Uroporphyrinogen III <=> Coproporphyrinogen III. Uroporphyrinogen III <=> Coproporphyrinogen III + 4 CO2 (R03197, EC 4.1.1.37). Catalysed by uroporphyrinogen decarboxylase: Urod (141443151).
8) Coproporphyrinogen III <=> Protoporphyrinogen IX. Coproporphyrinogen III + Oxygen <=> Protoporphyrinogen IX + 2 CO2 + 2 H2O (R03220, EC 1.3.3.3). Catalysed by coproporphyrinogen III oxidase: Coprox (141436420).
9) Protoporphyrinogen IX <=> Protoporphyrin. Protoporphyrinogen IX + 3 Oxygen <=> Protoporphyrin + 3 Hydrogen peroxide (R03222, EC 1.3.3.4). Catalysed by protoporphyrinogen/coproporphyrinogen III oxidase: Ppox (141427243).
10) Protoporphyrin <=> Heme. Reaction R00310.

Reaction sequence 3 (genes listed for only part of it)
1) D-Ribulose 1,5-bisphosphate <=> 2-Phosphoglycolate + 3-Phospho-D-glycerate. Reaction R03140.
2) 2-Phosphoglycolate <=> Glycolate. 2-Phosphoglycolate + H2O <=> Glycolate + Orthophosphate (R01334, EC 3.1.3.18). Catalysed by phosphoglycolate phosphatase: 141430374.
3) Glycolate + Oxygen <=> Glyoxylate + Hydrogen peroxide. Reaction R00475.
4) Hydrogen peroxide <=> Oxygen. 2 Hydrogen peroxide <=> Oxygen + 2 H2O (R00009, EC 1.11.1.6). Catalysed by catalase: 141433656, Cat (141434941).
5) From the product of step 3: Glyoxylate + L-Glutamate <=> 2-Oxoglutarate + Glycine. Glycine + 2-Oxoglutarate <=> Glyoxylate + L-Glutamate (R00372, EC 2.6.1.44). Catalysed by alanine-glyoxylate transaminase / (R)-3-amino-2-methylpropionate-pyruvate transaminase: 141430127; alanine-glyoxylate transaminase / serine-glyoxylate transaminase / serine-pyruvate transaminase: Agxt (141437352).
* Alternative to step 5: Glyoxylate => Glycine. L-Alanine + Glyoxylate <=> Pyruvate + Glycine (R00369, EC 2.6.1.44). Catalysed by alanine-glyoxylate transaminase / (R)-3-amino-2-methylpropionate-pyruvate transaminase: 141430127; alanine-glyoxylate transaminase / serine-glyoxylate transaminase / serine-pyruvate transaminase: Agxt.
6) Glycine <=> L-Serine. 5,10-Methylenetetrahydrofolate + Glycine + H2O <=> Tetrahydrofolate + L-Serine (R00945, EC 2.1.2.1). Catalysed by glycine hydroxymethyltransferase: Shmt (141429136).
7) L-Serine + Glyoxylate <=> Hydroxypyruvate + Glycine (R00588, EC 2.6.1.45). Catalysed by alanine-glyoxylate transaminase / serine-glyoxylate transaminase / serine-pyruvate transaminase: Agxt.
8) Hydroxypyruvate <=> D-Glycerate. Reaction R01388 or R01392.
9) D-Glycerate <=> 3-Phospho-D-glycerate. Reaction R01514.
10) From the product of step 7: Glycine <=> Ammonia. Glycine + Tetrahydrofolate + NAD+ <=> 5,10-Methylenetetrahydrofolate + Ammonia + CO2 + NADH + H+ (R01221, EC 1.4.1.27). Catalysed by glycine cleavage system P protein (glycine dehydrogenase): 141433363; dihydrolipoyl dehydrogenase: DLDH (141433415); glycine cleavage system T protein (aminomethyltransferase): 141438957.

Reaction sequence 4 (genes listed for only part of it)
1) Ammonia <=> L-Glutamine. ATP + L-Glutamate + Ammonia <=> ADP + Orthophosphate + L-Glutamine (R00253, EC 6.3.1.2). Catalysed by glutamine synthetase: Gs2 (141435612).
2) L-Glutamine <=> Carbamoyl phosphate. 2 ATP + L-Glutamine + HCO3- + H2O <=> 2 ADP + Orthophosphate + L-Glutamate + Carbamoyl phosphate (R00575, EC 6.3.5.5). Catalysed by carbamoyl-phosphate synthase / aspartate carbamoyltransferase / dihydroorotase: rudimentary (141428161).
3) Carbamoyl phosphate <=> L-Citrulline. Reaction R01398.
4) L-Citrulline <=> N-(L-Arginino)succinate. ATP + L-Citrulline + L-Aspartate <=> AMP + Diphosphate + N-(L-Arginino)succinate (R01954, EC 6.3.4.5). Catalysed by argininosuccinate synthase: Ass (141426215).
5) N-(L-Arginino)succinate <=> L-Arginine. N-(L-Arginino)succinate <=> Fumarate + L-Arginine (R01086, EC 4.3.2.1). Catalysed by argininosuccinate lyase: Argl (141428169).
6) L-Arginine <=> CO2 + Ammonia. Reaction R13308.

Reaction sequence 5
1) Dimethylallyl diphosphate + Isopentenyl diphosphate <=> Geranyl diphosphate. Dimethylallyl diphosphate + Isopentenyl diphosphate <=> Diphosphate + Geranyl diphosphate (R01658, EC 2.5.1.1). Catalysed by geranylgeranyl diphosphate synthase, type III: qm (141427293).
2) Geranyl diphosphate + Isopentenyl diphosphate <=> trans,trans-Farnesyl diphosphate. Geranyl diphosphate + Isopentenyl diphosphate <=> Diphosphate + trans,trans-Farnesyl diphosphate (R02003, EC 2.5.1.10). Catalysed by geranylgeranyl diphosphate synthase, type III: qm.
3) trans,trans-Farnesyl diphosphate + Isopentenyl diphosphate <=> Geranylgeranyl diphosphate. trans,trans-Farnesyl diphosphate + Isopentenyl diphosphate <=> Diphosphate + Geranylgeranyl diphosphate (R02061, EC 2.5.1.29). Catalysed by geranylgeranyl diphosphate synthase, type III: qm.

Further reactions
* Delta7-Avenasterol <=> 5-Dehydroavenasterol. Delta7-Avenasterol + 2 Ferrocytochrome b5 + Oxygen + 2 H+ <=> 5-Dehydroavenasterol + 2 Ferricytochrome b5 + 2 H2O (R07486, EC 1.14.19.20). Catalysed by Delta7-sterol 5-desaturase: 141427574.
* Episterol <=> 5-Dehydroepisterol. Episterol + 2 Ferrocytochrome b5 + Oxygen + 2 H+ <=> 5-Dehydroepisterol + 2 Ferricytochrome b5 + 2 H2O (R07491, EC 1.14.19.20). Catalysed by Delta7-sterol 5-desaturase: 141427574.
* 4,4-Dimethyl-5alpha-cholesta-8,14,24-trien-3beta-ol <=> 14-Demethyllanosterol. 14-Demethyllanosterol + NADP+ <=> 4,4-Dimethyl-5alpha-cholesta-8,14,24-trien-3beta-ol + NADPH + H+ (R05639, EC 1.3.1.70). Catalysed by Delta14-sterol reductase (lamin-B receptor): LBR (141436259).
* 4-Coumarate <=> p-Coumaroyl-CoA. ATP + 4-Coumarate + CoA <=> AMP + Diphosphate + p-Coumaroyl-CoA (R01616, EC 6.2.1.12). Catalysed by 4-coumarate--CoA ligase: 141431044, 141434058, 141434359.
* 3-Methyl-2-oxobutanoic acid <=> L-Valine. L-Valine + 2-Oxoglutarate <=> 3-Methyl-2-oxobutanoic acid + L-Glutamate (R01214, EC 2.6.1.42). Catalysed by branched-chain amino acid aminotransferase: Bcat (141442580).
* (S)-3-Methyl-2-oxopentanoic acid <=> L-Isoleucine. L-Isoleucine + 2-Oxoglutarate <=> (S)-3-Methyl-2-oxopentanoic acid + L-Glutamate (R02199, EC 2.6.1.42). Catalysed by branched-chain amino acid aminotransferase: Bcat.
* Riboflavin <=> FMN. ATP + Riboflavin <=> ADP + FMN (R00549, EC 2.7.1.26). Catalysed by riboflavin kinase: Rfk (141438961).
* FMN <=> FAD. ATP + FMN <=> Diphosphate + FAD (R00161, EC 2.7.7.2). Catalysed by FAD synthetase: Flad2 (141432453).
* 4-Hydroxybenzoate + all-trans-Polyprenyl diphosphate <=> 4-Hydroxy-3-polyprenylbenzoate. all-trans-Polyprenyl diphosphate + 4-Hydroxybenzoate <=> 4-Hydroxy-3-polyprenylbenzoate + Diphosphate (R05000, EC 2.5.1.39). Catalysed by 4-hydroxybenzoate polyprenyltransferase: Coq2 (141444537).
* D-Mannose 6-phosphate <=> D-Mannose 1-phosphate (R01818, EC 5.4.2.8). Catalysed by phosphomannomutase: Pmm2 (141428788).
* D-Mannose 1-phosphate <=> GDP-mannose. GTP + D-Mannose 1-phosphate <=> Diphosphate + GDP-mannose (R00885, EC 2.7.7.13). Catalysed by mannose-1-phosphate guanylyltransferase: Gmppb (141439323), Gmppa (141441929).
* Glycine <=> 5-Aminolevulinate. Succinyl-CoA + Glycine <=> 5-Aminolevulinate + CoA + CO2 (R00830, EC 2.3.1.37). Catalysed by 5-aminolevulinate synthase: Alas (141427629).
* L-Methionine <=> S-Adenosyl-L-methionine. Orthophosphate + Diphosphate + S-Adenosyl-L-methionine <=> ATP + L-Methionine + H2O (R00177, EC 2.5.1.6). Catalysed by S-adenosylmethionine synthetase: Sam-S (141427532).
* L-Tryptophan <=> Tryptamine. L-Tryptophan <=> Tryptamine + CO2 (R00685, EC 4.1.1.105, 4.1.1.28). Catalysed by aromatic-L-amino-acid/L-tryptophan decarboxylase: 141426658, 141426677.
* Acetyl-CoA + Oxaloacetate <=> Citrate. Citrate + CoA <=> Acetyl-CoA + H2O + Oxaloacetate (R00351, EC 2.3.3.1). Catalysed by citrate synthase: kdn (141435719), 141435732.
* (S)-Malate <=> Oxaloacetate. (S)-Malate + NAD+ <=> Oxaloacetate + NADH + H+ (R00342, EC 1.1.1.37). Catalysed by malate dehydrogenase: Mdh1 (141432170).
* Amylose <=> Starch (R02110, EC 2.4.1.18). Catalysed by 1,4-alpha-glucan branching enzyme: AGBE (141441039).
* L-Aspartate <=> beta-Alanine. L-Aspartate <=> beta-Alanine + CO2 (R00489, EC 4.1.1.15). Catalysed by glutamate decarboxylase: 141443222, Gad1 (141443341).
* Phenylpyruvate <=> L-Phenylalanine. L-Phenylalanine + 2-Oxoglutarate <=> Phenylpyruvate + L-Glutamate (R00694, EC 2.6.1.1, 2.6.1.5). Catalysed by tyrosine aminotransferase: Tat (141426714); aspartate aminotransferase, cytoplasmic: Got1 (141431116), 141445226; aspartate aminotransferase, mitochondrial: 141426119, Got2 (141426842).
* trans,trans-Farnesyl diphosphate <=> ditrans,polycis-Polyprenyl diphosphate. trans,trans-Farnesyl diphosphate + n Isopentenyl diphosphate <=> ditrans,polycis-Polyprenyl diphosphate + n Diphosphate (R05556, EC 2.5.1.87). Catalysed by ditrans,polycis-polyprenyl diphosphate synthase: Dhdds (141441422); dehydrodolichyl diphosphate syntase complex subunit NUS1: Tango14 (141436478).
* trans,trans-Farnesyl diphosphate <=> all-trans-Decaprenyl diphosphate. trans,trans-Farnesyl diphosphate + 7 Isopentenyl diphosphate <=> all-trans-Decaprenyl diphosphate + 7 Diphosphate (R09249, EC 2.5.1.91). Catalysed by decaprenyl-diphosphate synthase subunit 1: qless (141427474).
* trans,trans-Farnesyl diphosphate <=> S-Farnesyl protein. trans,trans-Farnesyl diphosphate + Protein-cysteine <=> S-Farnesyl protein + Diphosphate (R09844, EC 2.5.1.58). Catalysed by protein farnesyltransferase subunit beta: Fntb (141432602); protein farnesyltransferase/geranylgeranyltransferase type-1 subunit alpha: Fnta (141436191).
* S-Farnesyl protein <=> Protein C-terminal S-farnesyl-L-cysteine. S-Farnesyl protein + H2O <=> Protein C-terminal S-farnesyl-L-cysteine + Peptide (R09845, EC 3.4.24.84). Catalysed by STE24 endopeptidase: 141436214; intramembrane prenyl-peptidase: Sras (141432576).
* Protein C-terminal S-farnesyl-L-cysteine <=> Protein C-terminal S-farnesyl-L-cysteine methyl ester. S-Adenosyl-L-methionine + Protein C-terminal S-farnesyl-L-cysteine <=> S-Adenosyl-L-homocysteine + Protein C-terminal S-farnesyl-L-cysteine methyl ester (R04496, EC 2.1.1.100). Catalysed by protein-S-isoprenylcysteine O-methyltransferase: ste14 (141437081).
* Acetyl-CoA + Oxaloacetate <=> Citrate. ATP + Citrate + CoA <=> ADP + Orthophosphate + Acetyl-CoA + Oxaloacetate (R00352, EC 2.3.3.8). Catalysed by ATP citrate (pro-S)-lyase: ATPCL (141442688).
* Acetyl-CoA <=> Malonyl-CoA. ATP + Acetyl-CoA + HCO3- <=> ADP + Orthophosphate + Malonyl-CoA (R00742, EC 6.4.1.2). Catalysed by acetyl-CoA carboxylase / biotin carboxylase 1: ACC (141443915).
* Acetaldehyde <=> Acetate. Acetaldehyde + NAD+ + H2O <=> Acetate + NADH + H+ (R00710, EC 1.2.1.3). Catalysed by aldehyde dehydrogenase (NAD+): 141427390, Aldh (141440052); aldehyde dehydrogenase family 7 member A1: Aldh7A1 (141427978).
* Acetate <=> Acetyl-CoA. ATP + Acetate + CoA <=> AMP + Diphosphate + Acetyl-CoA (R00235, EC 6.2.1.1). Catalysed by acetyl-CoA synthetase: AcCoAS (141434421).
* Propanoyl-CoA + Acetyl-CoA <=> 2-Methylacetoacetyl-CoA. Propanoyl-CoA + Acetyl-CoA <=> CoA + 2-Methylacetoacetyl-CoA (R00927, EC 2.3.1.16). Catalysed by acetyl-CoA acyltransferase: Mtpbeta.
* trans-Cinnamate <=> Cinnamoyl-CoA. ATP + trans-Cinnamate + CoA <=> AMP + Diphosphate + Cinnamoyl-CoA (R02255, EC 6.2.1.12). Catalysed by 4-coumarate--CoA ligase: 141431044, 141434058, 141434359.
* Very-long-chain acyl-CoA + Malonyl-CoA <=> Very-long-chain 3-oxoacyl-CoA. Very-long-chain acyl-CoA + Malonyl-CoA <=> Very-long-chain 3-oxoacyl-CoA + CO2 + CoA (R10825, EC 2.3.1.199). Catalysed by elongation of very long chain fatty acids protein 6: Baldspot (141433560); elongation of very long chain fatty acids protein 7: 141433254.
* 4-Hydroxybenzoate + all-trans-Nonaprenyl diphosphate <=> 3-Nonaprenyl-4-hydroxybenzoate. all-trans-Nonaprenyl diphosphate + 4-Hydroxybenzoate <=> Diphosphate + 3-Nonaprenyl-4-hydroxybenzoate (R07273, EC 2.5.1.39). Catalysed by 4-hydroxybenzoate polyprenyltransferase: Coq2.
* L-Aspartate <=> Oxaloacetate. L-Aspartate + 2-Oxoglutarate <=> Oxaloacetate + L-Glutamate (R00355, EC 2.6.1.1). Catalysed by aspartate aminotransferase, cytoplasmic: Got1, 141445226; aspartate aminotransferase, mitochondrial: 141426119, Got2.
* Pyruvate <=> Phosphoenolpyruvate. ATP + Pyruvate <=> ADP + Phosphoenolpyruvate (R00200, EC 2.7.1.40). Catalysed by pyruvate kinase: 141427295.
* Pyruvate <=> Acetyl-CoA. Pyruvate + CoA + NAD+ <=> Acetyl-CoA + CO2 + NADH + H+ (R00209, EC 1.2.1.104). Catalysed by pyruvate dehydrogenase E1 component subunit alpha: 141435659, 141435660; pyruvate dehydrogenase E1 component subunit beta: Pdhb (141434559); dihydrolipoyl dehydrogenase: DLDH; pyruvate dehydrogenase E2 component (dihydrolipoyllysine-residue acetyltransferase): muc (141440652).
* Oxaloacetate <=> Phosphoenolpyruvate. GTP + Oxaloacetate <=> GDP + Phosphoenolpyruvate + CO2 (R00431, EC 4.1.1.32). Catalysed by phosphoenolpyruvate carboxykinase (GTP): 141441647.
* Oxaloacetate <=> Phosphoenolpyruvate. ITP + Oxaloacetate <=> IDP + Phosphoenolpyruvate + CO2 (R00726, EC 4.1.1.32). Catalysed by phosphoenolpyruvate carboxykinase (GTP): 141441647.
* Caffeate <=> Caffeoyl-CoA. ATP + Caffeate + CoA <=> AMP + Diphosphate + Caffeoyl-CoA (R01943, EC 6.2.1.12). Catalysed by 4-coumarate--CoA ligase: 141431044, 141434058, 141434359.
* Ferulate <=> Feruloyl-CoA. ATP + Ferulate + CoA <=> AMP + Diphosphate + Feruloyl-CoA (R02194, EC 6.2.1.12). Catalysed by 4-coumarate--CoA ligase: 141431044, 141434058, 141434359.
* Sinapyl alcohol <=> Syringyl lignin (R03919, EC 1.11.1.7). Catalysed by peroxiredoxin 6: Prx6a (141433587).
* Sinapate <=> Sinapoyl-CoA. ATP + Sinapate + CoA <=> AMP + Diphosphate + Sinapoyl-CoA (R02221, EC 6.2.1.12). Catalysed by 4-coumarate--CoA ligase: 141431044, 141434058, 141434359.
* 5-Hydroxyferulic acid <=> 5-Hydroxyferuloyl-CoA. 5-Hydroxyferulic acid + CoA + ATP <=> 5-Hydroxyferuloyl-CoA + AMP + Diphosphate (R06583, EC 6.2.1.12). Catalysed by 4-coumarate--CoA ligase: 141431044, 141434058, 141434359.
* 3,4-Dihydroxy-L-phenylalanine <=> Dopamine. 3,4-Dihydroxy-L-phenylalanine <=> Dopamine + CO2 (R02080, EC 4.1.1.28). Catalysed by aromatic-L-amino-acid/L-tryptophan decarboxylase: 141426658, 141426677.
* L-Tyrosine <=> 3,4-Dihydroxy-L-phenylalanine. L-Tyrosine + Oxygen <=> 3,4-Dihydroxy-L-phenylalanine + H2O (R00731, EC 1.14.18.1). Catalysed by tyrosinase: 141430908.
* L-Tyrosine <=> 3-(4-Hydroxyphenyl)pyruvate. L-Tyrosine + 2-Oxoglutarate <=> 3-(4-Hydroxyphenyl)pyruvate + L-Glutamate (R00734, EC 2.6.1.1, 2.6.1.5). Catalysed by tyrosine aminotransferase: Tat; aspartate aminotransferase, cytoplasmic: Got1, 141445226; aspartate aminotransferase, mitochondrial: 141426119, Got2.
* L-Tyrosine <=> Tyramine. L-Tyrosine <=> Tyramine + CO2 (R00736, EC 4.1.1.28). Catalysed by aromatic-L-amino-acid/L-tryptophan decarboxylase: 141426658, 141426677.
* Tyramine <=> Dopamine. Tyramine + Oxygen + NADH + H+ <=> Dopamine + NAD+ + H2O (R02383, EC 1.14.18.1). Catalysed by tyrosinase: 141430908.
* L-Tyrosine <=> 3,4-Dihydroxy-L-phenylalanine. L-Tyrosine + Tetrahydrobiopterin + Oxygen <=> 3,4-Dihydroxy-L-phenylalanine + 4a-Hydroxytetrahydrobiopterin (R07212, EC 1.14.16.2). Catalysed by tyrosine 3-monooxygenase: ple (141435966).
* Coniferyl alcohol <=> Guaiacyl lignin (R02596, EC 1.11.1.7). Catalysed by peroxiredoxin 6: Prx6a.
* 4-Coumaryl alcohol <=> p-Hydroxyphenyl lignin (R04007, EC 1.11.1.7). Catalysed by peroxiredoxin 6: Prx6a.
* Dimethylallyl diphosphate <=> tRNA containing 6-isopentenyladenosine. Dimethylallyl diphosphate + tRNA adenine <=> Diphosphate + tRNA containing 6-isopentenyladenosine (R01122, EC 2.5.1.75). Catalysed by tRNA dimethylallyltransferase: 141430645.
* Menaquinol <=> 2,3-Epoxymenaquinone. 2,3-Epoxymenaquinone + Gla protein + H2O <=> Menaquinol + Gla protein precursor + CO2 + Oxygen (R09991, EC 4.1.1.90). Catalysed by vitamin K-dependent gamma-carboxylase: GC (141433841).
* Menaquinone <=> 2,3-Epoxymenaquinone. 2,3-Epoxymenaquinone + Dithiothreitol <=> Menaquinone + Oxidized dithiothreitol + H2O (R09992, EC 1.17.4.4). Catalysed by vitamin-K-epoxide reductase (warfarin-sensitive): Vkor (141437059).
* Phylloquinone <=> Vitamin K1 epoxide. Phylloquinone + Oxidized dithiothreitol + H2O <=> Vitamin K1 epoxide + Dithiothreitol (R03511, EC 1.17.4.4). Catalysed by vitamin-K-epoxide reductase (warfarin-sensitive): Vkor.
* Phylloquinol <=> Vitamin K1 epoxide. Gla protein + Vitamin K1 epoxide + H2O <=> Gla protein precursor + Phylloquinol + CO2 + Oxygen (R05144, EC 4.1.1.90). Catalysed by vitamin K-dependent gamma-carboxylase: GC.
* L-Histidine <=> Histamine. L-Histidine <=> Histamine + CO2 (R01167, EC 4.1.1.22). Catalysed by histidine decarboxylase: Hdc (141443236).
* L-Glutamate <=> 2-Oxoglutarate. 2 L-Glutamate + NAD+ <=> L-Glutamine + 2-Oxoglutarate + NADH + H+ (R00093, EC 1.4.1.14). Catalysed by glutamate synthase (NADH): Gogat (141433567).
* 2-Oxoglutarate <=> Succinyl-CoA. 2-Oxoglutarate + CoA + NAD+ <=> Succinyl-CoA + CO2 + NADH + H+ (R08549, EC 1.2.1.105). Catalysed by 2-oxoglutarate dehydrogenase E1 component: 141428398, Nc73EF (141433153); dihydrolipoyl dehydrogenase: DLDH; 2-oxoglutarate dehydrogenase E2 component (dihydrolipoamide succinyltransferase): 141443026.
* L-Glutamate <=> L-Glutamyl 5-phosphate. ATP + L-Glutamate <=> ADP + L-Glutamyl 5-phosphate (R00239, EC 2.7.2.11). Catalysed by delta-1-pyrroline-5-carboxylate synthetase: P5CS (141436631).
* Uroporphyrinogen I <=> Coproporphyrinogen I. Uroporphyrinogen I <=> Coproporphyrinogen I + 4 CO2 (R04972, EC 4.1.1.37). Catalysed by uroporphyrinogen decarboxylase: Urod.
* Coproporphyrinogen III <=> Coproporphyrin III. Coproporphyrinogen III + 3 Oxygen <=> Coproporphyrin III + 3 Hydrogen peroxide (R04178, EC 1.3.3.15). Catalysed by protoporphyrinogen/coproporphyrinogen III oxidase: Ppox.
* Heme <=> Heme O. Heme + H2O + trans,trans-Farnesyl diphosphate <=> Heme O + Diphosphate (R07411, EC 2.5.1.141). Catalysed by heme o synthase: Cox10 (141428302).
* Heme O <=> Heme A. Heme O + H2O + 2 Acceptor <=> Heme A + 2 Reduced acceptor (R07412, EC 1.17.99.9). Catalysed by heme a synthase: 141436399.
* 3-Phospho-D-glycerate <=> 3-Phospho-D-glyceroyl phosphate. ATP + 3-Phospho-D-glycerate <=> ADP + 3-Phospho-D-glyceroyl phosphate (R01512, EC 2.7.2.3). Catalysed by phosphoglycerate kinase: Pgk (141445522).
* 3-Phospho-D-glycerate <=> 3-Phosphonooxypyruvate. 3-Phospho-D-glycerate + NAD+ <=> 3-Phosphonooxypyruvate + NADH + H+ (R01513, EC 1.1.1.95). Catalysed by D-3-phosphoglycerate dehydrogenase / 2-oxoglutarate reductase: 141433686.
* L-Serine <=> Pyruvate. L-Serine <=> Pyruvate + Ammonia (R00220, EC 4.3.1.19). Catalysed by threonine dehydratase: 141432329.
* L-Serine <=> O-Phospho-L-serine. O-Phospho-L-serine + H2O <=> L-Serine + Orthophosphate (R00582, EC 3.1.3.3). Catalysed by phosphoserine phosphatase: aay (141436898).
* O-Phospho-L-serine <=> 3-Phosphonooxypyruvate. O-Phospho-L-serine + 2-Oxoglutarate <=> 3-Phosphonooxypyruvate + L-Glutamate (R04173, EC 2.6.1.52). Catalysed by phosphoserine aminotransferase: Psat1 (141427409).
* L-Serine <=> L-Cysteine. L-Serine + Hydrogen sulfide <=> L-Cysteine + H2O (R00891, EC 4.2.1.22). Catalysed by cystathionine beta-synthase: Cbs (141432614).
* L-Serine <=> L-Cystathionine. L-Serine + L-Homocysteine <=> L-Cystathionine + H2O (R01290, EC 4.2.1.22). Catalysed by cystathionine beta-synthase: Cbs.
* L-Cystathionine <=> L-Cysteine. L-Cystathionine + H2O <=> L-Cysteine + Ammonia + 2-Oxobutanoate (R01001, EC 4.4.1.1). Catalysed by cystathionine gamma-lyase: Cth (141437799).
* 2-Oxo-5-methylthiopentanoic acid <=> Homomethionine. 2-Oxo-5-methylthiopentanoic acid + L-Amino acid <=> Homomethionine + 2-Oxo acid (R08622, EC 2.6.1.-). Catalysed by branched-chain amino acid aminotransferase: Bcat.
* D-Glycerate <=> 2-Phospho-D-glycerate. D-Glycerate + ATP <=> 2-Phospho-D-glycerate + ADP (R08572, EC 2.7.1.165). Catalysed by glycerate 2-kinase: 141442365.
* 2-Phospho-D-glycerate <=> Phosphoenolpyruvate. 2-Phospho-D-glycerate <=> Phosphoenolpyruvate + H2O (R00658, EC 4.2.1.11). Catalysed by enolase 1/2/3: 141433620, 141437324.
* 2-Phospho-D-glycerate <=> 3-Phospho-D-glycerate (R01518, EC 5.4.2.11). Catalysed by 2,3-bisphosphoglycerate-dependent phosphoglycerate mutase: Pglym (141431361).
* Ammonia <=> L-Glutamine. L-Glutamine + H2O <=> L-Glutamate + Ammonia (R00256, EC 3.5.1.2, 6.3.5.5). Catalysed by glutaminase: GLS (141438277); carbamoyl-phosphate synthase / aspartate carbamoyltransferase / dihydroorotase: rudimentary.
* L-Proline <=> (S)-1-Pyrroline-5-carboxylate. L-Proline + NAD+ <=> (S)-1-Pyrroline-5-carboxylate + NADH + H+ (R01248, EC 1.5.1.2). Catalysed by pyrroline-5-carboxylate reductase: P5cr (141434030), P5cr-2 (141438668).
* L-Proline <=> (S)-1-Pyrroline-5-carboxylate. L-Proline + NADP+ <=> (S)-1-Pyrroline-5-carboxylate + NADPH + H+ (R01251, EC 1.5.1.2). Catalysed by pyrroline-5-carboxylate reductase: P5cr, P5cr-2.
* L-Proline <=> (S)-1-Pyrroline-5-carboxylate. L-Proline + Quinone <=> (S)-1-Pyrroline-5-carboxylate + Hydroquinone (R01253, EC 1.5.5.2). Catalysed by proline dehydrogenase: slgA (141431350).
* ADP <=> ATP. ATP + H2O <=> ADP + Orthophosphate (R00086, EC 3.6.1.15). Catalysed by nucleoside-triphosphatase: 141428874.
* ATP + 1-Acylglycerol <=> ADP + 1-Acyl-sn-glycerol 3-phosphate (R02757, EC 2.7.1.94). Catalysed by acylglycerol kinase: Mulk (141432239).
* Links 1-Acylglycerol and Glycerol. 1-Acylglycerol + H2O <=> Glycerol + Fatty acid (R01351, EC 3.1.1.23). Catalysed by abhydrolase domain-containing protein 16A: 141436912.
* Links D-Glyceraldehyde and D-Glycerate. D-Glyceraldehyde + NAD+ + H2O <=> D-Glycerate + NADH + H+ (R01752, EC 1.2.1.3). Catalysed by aldehyde dehydrogenase (NAD+): 141427390, Aldh; aldehyde dehydrogenase family 7 member A1: Aldh7A1.
* 1,2-Diacyl-sn-glycerol <=> Phosphatidate. Phosphatidate + H2O <=> 1,2-Diacyl-sn-glycerol + Orthophosphate (R02239, EC 3.1.3.4). Catalysed by phospholipid phosphatase: 141434924, 141435276, 141435294; phosphatidate phosphatase LPIN: Lpin (141438296).
* Phosphatidylserine <=> Phosphatidylethanolamine. Phosphatidylserine <=> Phosphatidylethanolamine + CO2 (R02055, EC 4.1.1.65). Catalysed by phosphatidylserine decarboxylase: Pisd (141444803).
* Phosphatidylethanolamine <=> Phosphatidate. Phosphatidylethanolamine + H2O <=> Ethanolamine + Phosphatidate (R02051, EC 3.1.4.4). Catalysed by phospholipase D1/2: Pld (141445668); phospholipase D3/4: 141436136.
* Phosphatidate <=> CDP-diacylglycerol. CTP + Phosphatidate <=> Diphosphate + CDP-diacylglycerol (R01799, EC 2.7.7.41). Catalysed by phosphatidate cytidylyltransferase: Cds (141433558).
* Phosphatidylcholine <=> Phosphatidate. Phosphatidylcholine + H2O <=> Phosphatidate + Choline (R01310, EC 3.1.4.4). Catalysed by phospholipase D1/2: Pld; phospholipase D3/4: 141436136.
* Phosphatidate <=> 1-Acyl-sn-glycerol 3-phosphate. Phosphatidate + CoA <=> 1-Acyl-sn-glycerol 3-phosphate + Acyl-CoA (R02241, EC 2.3.1.51). Catalysed by lysocardiolipin and lysophospholipid acyltransferase: 141436147; lysophospholipid acyltransferase 1/2: oys (141429058); lysophosphatidic acid acyltransferase / lysophosphatidylinositol acyltransferase: 141433432.

The pathway described above: Biosynthesis of secondary metabolites - Choristoneura fumiferana (eastern spruce budworm)
KEGG pathway cfum01110
Class: Pathway map
